AGORA 1.03 Propionibacterium freudenreichii subsp. shermanii CIRM-BIA1: Inositol phosphate metabolism
Organism: Propionibacterium freudenreichii subsp. shermanii CIRM-BIA1
11 reactions and 11 genes.

reaction | equation | compartment | EC | gene rule | PMID
Myo-inositol-1-phosphate isomerase | 1D-myo-inositol 1-phosphate(2-) <-> D-Glucose 6-phosphate | cytosol | - | g.3231.peg.1266 | -
Myo-Inositol 1-Phosphatase | H2O + 1D-myo-inositol 1-phosphate(2-) -> myo-inositol + phosphate | cytosol | 3.1.3.25 | g.3231.peg.1397 | -
inositol 2 dehydrogenase | myo-inositol + NAD+ -> 2-Inosose + H+ + NADH | cytosol | 1.1.1.18 | g.3231.peg.1796 or g.3231.peg.545 or g.3231.peg.1592 or g.3231.peg.1427 | -
2-Inosose dehydratase | 2-Inosose -> D-2,3-Diketo 4-deoxy-epi-inositol + H2O | cytosol | 4.2.1.44 | g.3231.peg.481 | -
D-2,3-Diketo 4-deoxy-epi-inositol dehydratase | D-2,3-Diketo 4-deoxy-epi-inositol + H2O -> 2-deoxy-5-keto-D-gluconic acid + H+ | cytosol | 3.7.1 | g.3231.peg.621 | -
5-deoxy-glucuronate isomerase (EC 5.3.1.-) | 5-Deoxy glucuronic acid <-> 2-deoxy-5-keto-D-gluconic acid | cytosol | - | g.3231.peg.78 | -
2-Deoxy-5-Keto-D-gluconate kinase | ATP + 2-deoxy-5-keto-D-gluconic acid -> ADP + 6-phosphonato-5-dehydro-2-deoxy-D-gluconate(3-) + H+ | cytosol | 2.7.1.92 | g.3231.peg.78 and g.3231.peg.26 | -
2-Deoxy-5-keto-D-gluconate 6-phosphate aldolase | 6-phosphonato-5-dehydro-2-deoxy-D-gluconate(3-) -> Dihydroxyacetone phosphate + 3-oxopropanoate | cytosol | 4.1.2.29 | g.3231.peg.894 | -
D-2,3-Dikety 4-deoxy-epi-inisitol dehydratase | D-2,3-Diketo 4-deoxy-epi-inositol + H2O -> 5-Deoxy glucuronic acid + H+ | cytosol | - | g.3231.peg.621 | -
Myo-Inositol 3-Phosphatase | H2O + 1D-myo-inositol 3-phosphate(2-) -> myo-inositol + phosphate | cytosol | 3.1.3.25 | g.3231.peg.1397 | -
Myo-Inositol 4-Phosphatase | H2O + 1D-myo-inositol 4-phosphate(2-) -> myo-inositol + phosphate | cytosol | 3.1.3.25 | g.3231.peg.1397 | -